Chloroalkane and chloroalkene degradation in Gardnerella vaginalis
Subsystem of 2702.348 (emmamglass/Gardnerella_Pangenome), a genome-scale metabolic model of Gardnerella vaginalis. It holds 3 reactions and 7 genes.
The model file names no subsystems; reactions are grouped by the subsystem or pathway that their identifiers have in BiGG, VMH, KEGG or MetaCyc, so a group may be only a fragment of its pathway.
Gene identifiers with a prefix, such as lre:Lreu_1589, appear to be sequence matches in KEGG and can belong to other species.

- cis-3-Chloro-2-propene-1-ol + NAD <=> cis-3-Chloroallyl aldehyde + NADH + H+ in the cytosol. cis-3-Chloro-2-propene-1-ol:NAD+ oxidoreductase (EC 1.1.1.1), encoded by lre:Lreu_1589 or reh:H16_B1699 or lrt:LRI_0429 or lor:AYI71_04465 or wjo:FOL01_1545 or lrt:LRI_0478.
- Ethyne + H2O + ATP + H+ + Reducedferredoxin <=> Ethylene + ADP + Phosphate + Oxidizedferredoxin in the cytosol. Reduced Ferredoxin:Acetylene Oxidoreductase (Atp-Hydrolysing) (EC 1.18.6.1), encoded by ttm:Tthe_1866.
- Trichloroacetate => CO2 in the cytosol. R09158, no gene assigned.